Vitamin B12 metabolism in Enterococcus faecium HF50203
Subsystem of AGORA2 Enterococcus faecium HF50203, a genome-scale metabolic model of Enterococcus faecium HF50203, version 2.01. It holds 6 reactions.

1. Cobinamide adenyltransferase, EC 2.5.1.17
   ATP + Cobinamide + H+ <-> Adenosyl cobinamide + triphosphate(5-)  (cytosol)

2. Adenosyl cobinamide kinase, EC 2.7.1.156
   Adenosyl cobinamide + ATP -> Adenosyl cobinamide phosphate + ADP + H+  (cytosol)

3. Adenosyl cobinamide phosphate guanyltransferase, EC 2.7.1.156
   Adenosyl cobinamide phosphate + GTP + H+ -> Adenosine-GDP-cobinamide + Diphosphate  (cytosol)

4. Adenosylcobalamin 5-phosphate synthase, EC 3.1.3.73
   Adenosine-GDP-cobinamide + N1-(alpha-D-ribosyl)-5,6-dimethylbenzimidazole -> Adenosylcobalamin + GMP + H+  (cytosol)

5. Oxygen Independent coproporphyrinogen-III oxidase, EC 1.3.99.22
   2 S-Adenosyl-L-methionine + Coproporphyrinogen III -> 2 CO2 + 2 5-Deoxyadenosine + 2 L-methionine + Protoporphyrinogen IX  (cytosol)

6. alpha-ribazole 5-phosphate phosphatase, EC 3.1.3.-
   N1-(5-Phospho-alpha-D-ribosyl)-5,6-dimethylbenzimidazole + H2O -> phosphate + N1-(alpha-D-ribosyl)-5,6-dimethylbenzimidazole  (cytosol)